C_acetobutylicum (DriesClose/Validation-PaRMMoSaHN): retinol biosynthesis
Organism: an organism or community that the file does not name
7 reactions and 1 gene.

- H2O + Retinol palmitate <-> H+ + Palmitate + Retinol in the cytosol. Retinyl-palmitate palmitohydrolase (EC 3.1.1.1), encoded by BCPNCO_19370. KEGG R02368; MetaNetX MNXR107469.
- H2O + Cocaine <-> H+ + Benzoate + Methyl ecgonine in the cytosol. cocaine benzoylhydrolase (EC 3.1.1.1), encoded by BCPNCO_19370. KEGG R06728; MetaNetX MNXR110488.
- H2O + Lidocaine <-> H+ + 2,6-DMA + N,N-Diethylglycine in the cytosol. Lidocaine amidohydrolase (EC 3.1.1.1), encoded by BCPNCO_19370. KEGG R08300; MetaNetX MNXR101066.
- H2O + Monoethylglycinexylidide <-> H+ + N-Ethylglycine + 2,6-DMA in the cytosol. Monoethylglycinexylidide amidohydrolase (EC 3.1.1.1), encoded by BCPNCO_19370. KEGG R08295; MetaNetX MNXR101454.
- H2O + Capecitabine -> CO2 + 5'-Deoxy-5-fluorocytidine + 1-Pentanol in the cytosol. capecitabine hydrolase (EC 3.1.1.1), encoded by BCPNCO_19370. KEGG R08220; MetaNetX MNXR111784.
- H2O + Irinotecan <-> H+ + SN-38 + 1,4'-Bipiperidine-1'-carboxylic acid in the cytosol. rxn12028 (EC 3.1.1.1), encoded by BCPNCO_19370. KEGG R08255; MetaNetX MNXR111810.
- H2O + NPC <-> H+ + SN-38 + 4-Amino-1-piperidinecarboxylic acid in the cytosol. rxn12030 (EC 3.1.1.1), encoded by BCPNCO_19370. KEGG R08258; MetaNetX MNXR111813.